Purine metabolism in an organism or community that the file does not name
Subsystem of NL_bin_34_pep (JianfengLiu1/Biohydrogen_GEMs_iMeta), a genome-scale metabolic model of an organism or community that the file does not name. It holds 9 reactions and 6 genes.
The model file names no subsystems; reactions are grouped by the subsystem or pathway that their identifiers have in BiGG, VMH, KEGG or MetaCyc, so a group may be only a fragment of its pathway.

- DGDP + H+ + Phosphoenolpyruvate -> DGTP + Pyruvate in the cytosol. DGTP:pyruvate 2-O-phosphotransferase, cytosol (EC 2.7.1.40), encoded by NL_bin_34_GM001788.
- ADP + ATP + 4 H+ -> P1,P3-Bis(5-adenosyl) triphosphate + Diphosphate in the cytosol. AP3S, encoded by NL_bin_34_GM001170.
- H2O + P1,P3-Bis(5-adenosyl) triphosphate -> ADP + AMP + 5 H+ in the cytosol. TPHAP, no gene assigned.
- ATP + Deoxyadenosine -> ADP + DAMP + H+ in the cytosol. Deoxyadenosine kinase (EC 2.7.1.145, 2.7.1.74, 2.7.1.76), encoded by NL_bin_34_GM001002.
- ATP + Deoxyguanosine -> ADP + DGMP + H+ in the cytosol. Deoxyguanosine kinase (EC 2.7.1.113, 2.7.1.145, 2.7.1.74), encoded by NL_bin_34_GM001094.
- ATP + GTP + 6 H+ -> AMP + PppGpp in the cytosol. GDPDPKE, encoded by NL_bin_34_GM001816.
- H2O + PppGpp -> GTP + 7 H+ + Diphosphate in the cytosol. PPGPPDPE, encoded by NL_bin_34_GM001816.
- ATP + IDP <-> ADP + ITP in the cytosol. Nucleoside diphosphate kinase  ATPIDP (EC 2.7.4.6), encoded by NL_bin_34_GM002329.
- DADP + H+ + Phosphoenolpyruvate -> DATP + Pyruvate in the cytosol. DATP:pyruvate O2-phosphotransferase Purine metabolism EC:2.7.1.40, encoded by NL_bin_34_GM001788.